Model Exported from COBRA Toolbox (emilpaulitz/PCM): Nitrogen metabolism
Organism: Arabidopsis thaliana
8 reactions and 11 genes.

reaction | equation | compartment | EC | gene rule | PMID
R01395: ATP:carbamate phosphotransferase | Adenosine 5-triphosphate + Carbamate ⇌ Adenosine 5-diphosphate + H+, proton + Carbamoyl phosphate | chloroplast | 6.3.5.5 | LOC104451025 or lcl_NC_052617.1_prot_XP_010064076.2_5018 | -
R00021: L-glutamate:ferredoxin oxidoreductase (transaminating) | alpha-Ketoglutarate, 2-Oxoglutarate + Glutamine + 2 H+, proton + 2 Reduced ferredoxin → 2 Glutamate + 2 Oxidized ferredoxin | chloroplast | 1.4.7.1 | LOC104437859 or LOC104444178 or lcl_NC_052612.1_prot_XP_010049213.2_1936 or lcl_NC_052612.1_prot_XP_010049220.1_1937 or lcl_NC_052612.1_prot_XP_039170673.1_2851 | -
R00248: L-glutamate:NADP+ oxidoreductase (deaminating) | H2O, water + NADP+ + Glutamate ⇌ NADPH + Ammonia + alpha-Ketoglutarate, 2-Oxoglutarate + H+, proton | chloroplast | 1.4.1.13, 1.4.1.3, 1.4.1.4 | P28998 | -
R00093: L-glutamate:NAD+ oxidoreductase (transaminating) | NADH + alpha-Ketoglutarate, 2-Oxoglutarate + Glutamine + H+, proton → NAD+ + 2 Glutamate | chloroplast | 1.4.1.14 | lcl_NC_052612.1_prot_XP_010049213.2_1936 or lcl_NC_052612.1_prot_XP_010049220.1_1937 | -
R00243: L-glutamate:NAD+ oxidoreductase (deaminating) | H2O, water + NAD+ + Glutamate ⇌ NADH + Ammonia + alpha-Ketoglutarate, 2-Oxoglutarate + H+, proton | chloroplast | 1.4.1.14, 1.4.1.2, 1.4.1.3 | GLT1 [At5g53460] | -
R00114: L-glutamate:NADP+ oxidoreductase (transaminating) | NADPH + alpha-Ketoglutarate, 2-Oxoglutarate + Glutamine + H+, proton → NADP+ + 2 Glutamate | chloroplast | 1.4.1.13 | lcl_NC_052612.1_prot_XP_010049213.2_1936 or lcl_NC_052612.1_prot_XP_010049220.1_1937 | -
R10092: carbonate hydro-lyase (carbon-dioxide-forming) | H+, proton + Bicarbonate ⇌ H2O, water + CO2, carbon dioxide | chloroplast | 4.2.1.1 | LOC104419884 | -
R00149: carbon-dioxide:ammonia ligase (ADP-forming,carbamate-phosphorylating) | H2O, water + 2 Adenosine 5-triphosphate + CO2, carbon dioxide + Ammonia → 2 Adenosine 5-diphosphate + Orthophosphate + 3 H+, proton + Carbamoyl phosphate | chloroplast | 6.3.4.16 | CARB [At1g29900] | -

Genes: LOC104437859, LOC104444178, lcl_NC_052612.1_prot_XP_010049213.2_1936, lcl_NC_052612.1_prot_XP_010049220.1_1937, lcl_NC_052612.1_prot_XP_039170673.1_2851, LOC104451025, lcl_NC_052617.1_prot_XP_010064076.2_5018, LOC104419884, CARB, P28998, GLT1